One subsystem of plastidial_model_duplicated_restricted_media_noATP_UB_5_21d_sbicolor_thylakoid (samseaver/omic_amn_mm), a genome-scale metabolic model of an organism or community that the file does not name: 33 reactions.
The model file names no subsystems; reactions are grouped by the subsystem or pathway that their identifiers have in BiGG, VMH, KEGG or MetaCyc, so a group may be only a fragment of its pathway.

reaction | equation | compartment | EC | gene rule | PMID
ATP:AMP phosphotransferase | ATP + AMP + H+ → 2 ADP | d0 | 2.7.4.3 | - | -
ATP:nucleoside-diphosphate phosphatransferase | GDP + ATP → GTP + ADP | d0 | 2.7.4.6 | - | -
ATP sulfurylase | Sulfate + ATP → PPi + APS | d0 | 2.7.7.4 | - | -
ATP:adenylylsulfate 3'-phosphotransferase | APS + ATP → 3-phosphoadenylylsulfate + ADP + H+ | d0 | 2.7.1.25 | - | -
ATP:adenylylsulfate 3'-phosphotransferase | 3-phosphoadenylylsulfate + ADP + H+ → APS + ATP | d0 | 2.7.1.25 | - | -
ATP:AMP phosphotransferase | 2 ADP → ATP + AMP + H+ | d0 | 2.7.4.3 | - | -
ATP:nucleoside-diphosphate phosphatransferase | GTP + ADP → GDP + ATP | d0 | 2.7.4.6 | - | -
5-Phosphoribosylamine:pyrophosphate phosphoribosyltransferase | H2O + L-Glutamine + PRPP → 5-Phosphoribosylamine + PPi + L-Glutamate + H+ | d0 | 2.4.2.14 | - | -
5-Phospho-D-ribosylamine:glycine ligase (ADP-forming) | ATP + Glycine + 5-Phosphoribosylamine → GAR + ADP + Phosphate + H+ | d0 | 6.3.4.13 | - | -
10-Formyltetrahydrofolate:5'-phosphoribosylglycinamide | 10-Formyltetrahydrofolate + GAR → N-Formyl-GAR + H+ + Tetrahydrofolate | d0 | 2.1.2.2 | - | -
10-Formyltetrahydrofolate:5'-phosphoribosylglycinamide | N-Formyl-GAR + H+ + Tetrahydrofolate → 10-Formyltetrahydrofolate + GAR | d0 | 2.1.2.2 | - | -
10-Formyltetrahydrofolate:5'-phosphoribosyl-5-amino-4- | 10-Formyltetrahydrofolate + AICAR → Tetrahydrofolate + FAICAR | d0 | 2.1.2.3 | - | -
10-Formyltetrahydrofolate:5'-phosphoribosyl-5-amino-4- | Tetrahydrofolate + FAICAR → 10-Formyltetrahydrofolate + AICAR | d0 | 2.1.2.3 | - | -
1-(5'-Phosphoribosyl)-5-amino-4-(N-succinocarboxamide)-imidazole | Fumarate + AICAR → SAICAR | d0 | 4.3.2.2 | - | -
1-(5'-Phosphoribosyl)-5-amino-4-(N-succinocarboxamide)-imidazole | SAICAR → Fumarate + AICAR | d0 | 4.3.2.2 | - | -
N6-(1,2-Dicarboxyethyl)AMP AMP-lyase | Fumarate + AMP → Adenylosuccinate | d0 | 4.3.2.2 | - | -
N6-(1,2-Dicarboxyethyl)AMP AMP-lyase | Adenylosuccinate → Fumarate + AMP | d0 | 4.3.2.2 | - | -
IMP 1,2-hydrolase (decyclizing) | FAICAR → IMP + H2O | d0 | 2.1.2.3, 3.5.4.10 | - | -
IMP:L-aspartate ligase (GDP-forming) | GTP + L-Aspartate + IMP → Phosphate + GDP + 2 H+ + Adenylosuccinate | d0 | 6.3.4.4 | - | -
IMP:NAD+ oxidoreductase | H2O + NAD + IMP → NADH + H+ + XMP | d0 | 1.1.1.205 | - | -
Xanthosine-5'-phosphate:L-glutamine amido-ligase (AMP-forming) | XMP + H2O + ATP + L-Glutamine → GMP + PPi + AMP + L-Glutamate + 3 H+ | d0 | 6.3.5.2 | - | -
ATP:(d)GMP phosphotransferase | ATP + H+ + GMP → ADP + GDP | d0 | 2.7.4.8 | - | -
IMP:NAD+ oxidoreductase | NADH + H+ + XMP → H2O + NAD + IMP | d0 | 1.1.1.205 | - | -
5'-Phosphoribosylformylglycinamide:L-glutamine amido-ligase | H2O + ATP + L-Glutamine + N-Formyl-GAR → ADP + Phosphate + L-Glutamate + H+ + 5'-Phosphoribosylformylglycinamidine | d0 | 6.3.5.3 | - | -
2-(Formamido)-N1-(5-phosphoribosyl)acetamidine cyclo-ligase | 5'-Phosphoribosylformylglycinamidine + ATP → AIR + ADP + Phosphate + H+ | d0 | 6.3.3.1 | - | -
1-(5-Phospho-D-ribosyl)-5-amino-4-imidazolecarboxylate carboxy-lyase | CO2 + AIR → 5'-Phosphoribosyl-4-carboxy-5-aminoimidazole + H+ | d0 | 4.1.1.21 | - | -
1-(5-Phospho-D-ribosyl)-5-amino-4-imidazolecarboxylate carboxy-lyase | 5'-Phosphoribosyl-4-carboxy-5-aminoimidazole + H+ → CO2 + AIR | d0 | 4.1.1.21 | - | -
1-(5-Phosphoribosyl)-5-amino-4-carboxyimidazole:L-aspartate ligase | ATP + L-Aspartate + 5'-Phosphoribosyl-4-carboxy-5-aminoimidazole → ADP + Phosphate + 2 H+ + SAICAR | d0 | 6.3.2.6 | - | -
ATP:(d)GMP phosphotransferase | ADP + GDP → ATP + H+ + GMP | d0 | 2.7.4.8 | - | -
ATP:nucleoside-diphosphate phosphatransferase | dADP + ATP → dATP + ADP | d0 | 2.7.4.6 | - | -
ATP:nucleoside-diphosphate phosphatransferase | dATP + ADP → dADP + ATP | d0 | 2.7.4.6 | - | -
ATP:nucleoside-diphosphate phosphatransferase | dGDP + ATP → dGTP + ADP | d0 | 2.7.4.6 | - | -
ATP:nucleoside-diphosphate phosphatransferase | dGTP + ADP → dGDP + ATP | d0 | 2.7.4.6 | - | -

Subsystem: Purine metabolism